A KEGG organism pathway
Organism: Limosilactobacillus reuteri I5007 (Prokaryotes > Bacteria > Bacilli > Limosilactobacillus)
Projected from a reference pathway through KEGG orthologs, so not all of it need apply to this organism.

## Reactions
* 2-Hydroxymuconate <=> gamma-Oxalocrotonate (R03966, EC 5.3.2.6). Catalysed by 4-oxalocrotonate tautomerase: LRI_0865.
* 2-Carboxy-2,5-dihydro-5-oxofuran-2-acetate <=> 2-Oxo-2,3-dihydrofuran-5-acetate. 2-Carboxy-2,5-dihydro-5-oxofuran-2-acetate <=> 2-Oxo-2,3-dihydrofuran-5-acetate + CO2 (R03470, EC 4.1.1.44). Catalysed by 4-carboxymuconolactone decarboxylase: LRI_0114.
* (S)-3-Hydroxybutanoyl-CoA => Acetoacetyl-CoA. (S)-3-Hydroxybutanoyl-CoA + NADP+ <=> Acetoacetyl-CoA + NADPH + H+ (R01976, EC 1.1.1.157). Catalysed by 3-hydroxybutyryl-CoA dehydrogenase: LRI_1856.
* Acetoacetyl-CoA => Acetyl-CoA. 2 Acetyl-CoA <=> CoA + Acetoacetyl-CoA (R00238, EC 2.3.1.9). Catalysed by acetyl-CoA C-acetyltransferase: LRI_0061.

The pathway described above: Benzoate degradation - Limosilactobacillus reuteri I5007
KEGG pathway lrt00362
Class: Metabolism > Xenobiotics biodegradation and metabolism
